One subsystem of SRR22360833_bin.13 (ParkinsonLab/Chicken_microbiome), a genome-scale metabolic model of an organism or community that the file does not name: 3 reactions and 2 genes.

- 2-Oxoglutarate + L-Leucine <=> L-Glutamate + 4MOP in the cytosol. L-Leucine:2-oxoglutarate aminotransferase (EC 2.6.1.42), encoded by k141_179329_5919_4864 or k141_185913_2677_1505.
- 2-Oxoglutarate + L-Valine <=> L-Glutamate + 3-Methyl-2-oxobutanoate in the cytosol. L-Valine:2-oxoglutarate aminotransferase (EC 2.6.1.42), encoded by k141_179329_5919_4864 or k141_185913_2677_1505.
- 2-Oxoglutarate + L-Isoleucine <=> L-Glutamate + 3MOP in the cytosol. L-Isoleucine:2-oxoglutarate aminotransferase (EC 2.6.1.42), encoded by k141_179329_5919_4864 or k141_185913_2677_1505.

Subsystem: L-valine biosynthesis